One subsystem of Pelagibacter_ubique_HTCC1062_SEED_model (yw595/SEED), a genome-scale metabolic model of Candidatus Pelagibacter ubique HTCC1062: 32 reactions and 13 genes.

- NADP + (R)-3-Hydroxydecanoyl-[acyl-carrier protein] ⇌ NADPH + H+ + 3-oxodecanoyl-acp in the cytosol. (3R)-3-Hydroxydecanoyl-[acyl-carrier-protein]:NADP+ oxidoreductase (EC 1.1.1.100), encoded by (peg.349) or (peg.895).
- (R)-3-Hydroxydecanoyl-[acyl-carrier protein] ⇌ H2O + (2E)-Decenoyl-[acp] in the cytosol. (3R)-3-Hydroxybutanoyl-[acyl-carrier-protein] hydro-lyase (EC 2.3.1.85), encoded by (peg.1011) or (peg.412).
- NADH + H+ + (2E)-Decenoyl-[acp] → NAD + Decanoyl-ACP in the cytosol. Decanoyl-[acyl-carrier protein]:malonyl-CoA (EC 1.3.1.9), encoded by peg.410.
- H+ + Decanoyl-ACP + Malonyl-acyl-carrierprotein- → CO2 + 3-oxododecanoyl-acp + ACP in the cytosol. Decanoyl-[acyl-carrier protein]:malonyl-[acyl-carrier-protein] (EC 2.3.1.41), encoded by peg.411.
- NADP + D-3-Hydroxydodecanoyl-[acp] ⇌ NADPH + H+ + 3-oxododecanoyl-acp in the cytosol. (3R)-3-Hydroxydodecanoyl-[acyl-carrier-protein]:NADP+ oxidoreductase (EC 1.1.1.100), encoded by (peg.349) or (peg.895).
- CoA + apo-ACP ⇌ Adenosine 3-5-bisphosphate + ACP in the cytosol. CoA:apo-[acyl-carrier-protein] pantetheinephosphotransferase (EC 2.7.8.-, 2.7.8.7), encoded by peg.1313.
- Malonyl-CoA + ACP ⇌ CoA + Malonyl-acyl-carrierprotein- in the cytosol. malonyl-ACP:[acyl-carrier-protein] transferase (EC 2.3.1.39), encoded by peg.435.
- H+ + Malonyl-acyl-carrierprotein- + Acetyl-ACP → CO2 + Acetoacetyl-ACP + ACP in the cytosol. Acyl-[acyl-carrier-protein]:malonyl-[acyl-carrier-protein] (EC 2.3.1.41), encoded by peg.411.
- NADP + (R)-3-Hydroxybutanoyl-[acyl-carrier protein] ⇌ NADPH + H+ + Acetoacetyl-ACP in the cytosol. (3R)-3-Hydroxybutanoyl-[acyl-carrier protein]:NADP+ oxidoreductase (EC 1.1.1.100), encoded by (peg.349) or (peg.895).
- H+ + Butyryl-ACP + Malonyl-acyl-carrierprotein- → CO2 + 3-Oxohexanoyl-[acp] + ACP in the cytosol. butyryl-[acyl-carrier protein]:malonyl-[acyl-carrier-protein] (EC 2.3.1.41), encoded by peg.411.
- NADP + D-3-Hydroxyhexanoyl-[acp] ⇌ NADPH + H+ + 3-Oxohexanoyl-[acp] in the cytosol. (3R)-3-Hydroxyhexanoyl-[acyl-carrier-protein]:NADP+ oxidoreductase (EC 1.1.1.100), encoded by (peg.349) or (peg.895).
- H+ + Myristoyl-ACP + Malonyl-acyl-carrierprotein- → CO2 + 3-oxohexadecanoyl-acp + ACP in the cytosol. Tetradecanoyl-[acyl-carrier protein]:malonyl-[acyl-carrier-protein] (EC 2.3.1.41), encoded by peg.411.
- NADP + R-3-hydroxypalmitoyl-acyl-carrierprotein- ⇌ NADPH + H+ + 3-oxohexadecanoyl-acp in the cytosol. (3R)-3-Hydroxypalmitoyl-[acyl-carrier-protein]:NADP+ oxidoreductase (EC 1.1.1.100), encoded by (peg.349) or (peg.895).
- H+ + Hexanoyl-ACP + Malonyl-acyl-carrierprotein- → CO2 + 3-oxooctanoyl-acp + ACP in the cytosol. hexanoyl-[acyl-carrier protein]:malonyl-[acyl-carrier-protein] (EC 2.3.1.41), encoded by peg.411.
- NADP + (R)-3-Hydroxyoctanoyl-[acyl-carrier protein] ⇌ NADPH + H+ + 3-oxooctanoyl-acp in the cytosol. (3R)-3-Hydroxyoctanoyl-[acyl-carrier-protein]:NADP+ oxidoreductase (EC 1.1.1.100), encoded by (peg.349) or (peg.895).
- H+ + Dodecanoyl-ACP + Malonyl-acyl-carrierprotein- → CO2 + 3-oxotetradecanoyl-acp + ACP in the cytosol. dodecanoyl-[acyl-carrier-protein]:malonyl-[acyl-carrier-protein] (EC 2.3.1.41), encoded by peg.411.
- NADP + HMA ⇌ NADPH + H+ + 3-oxotetradecanoyl-acp in the cytosol. (3R)-3-Hydroxytetradecanoyl-[acyl-carrier-protein]:NADP+ (EC 1.1.1.100), encoded by (peg.349) or (peg.895).
- H+ + Octanoyl-ACP + Malonyl-acyl-carrierprotein- → CO2 + 3-oxodecanoyl-acp + ACP in the cytosol. Octanoyl-[acyl-carrier protein]:malonyl-[acyl-carrier-protein] (EC 2.3.1.41), encoded by peg.411.
- D-3-Hydroxyhexanoyl-[acp] ⇌ H2O + (2E)-Hexenoyl-[acp] in the cytosol. (3R)-3-Hydroxybutanoyl-[acyl-carrier-protein] hydro-lyase (EC 2.3.1.85), encoded by (peg.1011) or (peg.412).
- NADH + H+ + (2E)-Hexenoyl-[acp] → NAD + Hexanoyl-ACP in the cytosol. Hexanoyl-[acyl-carrier protein]:malonyl-CoA (EC 1.3.1.9), encoded by peg.410.
- R-3-hydroxypalmitoyl-acyl-carrierprotein- ⇌ H2O + (2E)-Hexadecenoyl-[acp] in the cytosol. (3R)-3-Hydroxypalmitoyl-[acyl-carrier-protein] hydro-lyase (EC 2.3.1.85), encoded by (peg.1011) or (peg.412).
- NADH + H+ + (2E)-Hexadecenoyl-[acp] → NAD + hexadecanoyl-acp in the cytosol. Hexadecanoyl-[acyl-carrier protein]:malonyl-CoA (EC 1.3.1.9), encoded by peg.410.
- (R)-3-Hydroxybutanoyl-[acyl-carrier protein] ⇌ H2O + But-2-enoyl-[acyl-carrier protein] in the cytosol. (3R)-3-Hydroxybutanoyl-[acyl-carrier-protein] hydro-lyase (EC 4.2.1.58), encoded by (peg.1011) or (peg.412).
- NADH + H+ + But-2-enoyl-[acyl-carrier protein] → NAD + Butyryl-ACP in the cytosol. Butyryl-[acyl-carrier protein]:malonyl-CoA (EC 1.3.1.9), encoded by peg.410.
- HMA ⇌ H2O + (2E)-Tetradecenoyl-[acp] in the cytosol. (3R)-3-Hydroxypalmitoyl-[acyl-carrier-protein] hydro-lyase (EC 2.3.1.85), encoded by (peg.1011) or (peg.412).
- NADH + H+ + (2E)-Tetradecenoyl-[acp] → NAD + Myristoyl-ACP in the cytosol. Tetradecanoyl-[acyl-carrier protein]:malonyl-CoA (EC 1.3.1.9), encoded by peg.410.
- (R)-3-Hydroxyoctanoyl-[acyl-carrier protein] ⇌ H2O + (2E)-Octenoyl-[acp] in the cytosol. (3R)-3-Hydroxybutanoyl-[acyl-carrier-protein] hydro-lyase (EC 2.3.1.85), encoded by (peg.1011) or (peg.412).
- NADH + H+ + (2E)-Octenoyl-[acp] → NAD + Octanoyl-ACP in the cytosol. Octanoyl-[acyl-carrier protein]:malonyl-CoA (EC 1.3.1.9), encoded by peg.410.
- D-3-Hydroxydodecanoyl-[acp] ⇌ H2O + (2E)-Dodecenoyl-[acp] in the cytosol. (3R)-3-Hydroxybutanoyl-[acyl-carrier-protein] hydro-lyase (EC 2.3.1.85), encoded by (peg.1011) or (peg.412).
- NADH + H+ + (2E)-Dodecenoyl-[acp] → NAD + Dodecanoyl-ACP in the cytosol. Dodecanoyl-[acyl-carrier protein]:malonyl-CoA (EC 1.3.1.9), encoded by peg.410.
- Acetyl-CoA + Carboxybiotin-carboxyl-carrier protein ⇌ Malonyl-CoA + Holo-[carboxylase] in the cytosol. Acetyl-CoA:carbon-dioxide ligase (ADP-forming) (EC 6.4.1.2), encoded by peg.796 and peg.876.
- ATP + H2CO3 + Holo-[carboxylase] ⇌ ADP + Phosphate + H+ + Carboxybiotin-carboxyl-carrier protein in the cytosol. biotin-carboxyl-carrier-protein:carbon-dioxide ligase (ADP-forming) (EC 6.3.4.14), encoded by peg.541 and peg.542 and peg.995.

Subsystem: Fatty Acid Biosynthesis FASII